Cardiolipin Biosynthesis CL(18:2(9Z,12Z)/18:1(9Z)/22:5(7Z,10Z,13Z,16Z,19Z)/20:2(11Z,14Z)) (SMP0657452)

Organism: Rattus norvegicus
Category: Metabolite Pathway / Metabolic

Summary
Cardiolipin (CL) is an important component of the inner mitochondrial membrane where it constitutes about 20% of the total lipid composition. It is essential for the optimal function of numerous enzymes that are involved in mitochondrial energy metabolism (Wikipedia). Cardiolipin biosynthesis occurs mainly in the mitochondria, but there also exists an alternative synthesis route for CDP-diacylglycerol that takes place in the endoplasmic reticulum. This second route may supplement this pathway. All membrane-localized enzymes are coloured dark green in the image. First, dihydroxyacetone phosphate (or glycerone phosphate) from glycolysis is used by the cytosolic enzyme glycerol-3-phosphate dehydrogenase [NAD(+)] to synthesize sn-glycerol 3-phosphate. Second, the mitochondrial outer membrane enzyme glycerol-3-phosphate acyltransferase esterifies an acyl-group to the sn-1 position of sn-glycerol 3-phosphate to form 1-acyl-sn-glycerol 3-phosphate (lysophosphatidic acid or LPA). Third, the enzyme 1-acyl-sn-glycerol-3-phosphate acyltransferase converts LPA into phosphatidic acid (PA or 1,2-diacyl-sn-glycerol 3-phosphate) by esterifying an acyl-group to the sn-2 position of the glycerol backbone. PA is then transferred to the inner mitochondrial membrane to continue cardiolipin synthesis. Fourth, magnesium-dependent phosphatidate cytidylyltransferase catalyzes the conversion of PA into CDP-diacylglycerol. Fifth, CDP-diacylglycerol--glycerol-3-phosphate 3-phosphatidyltransferase synthesizes phosphatidylglycerophosphate (PGP). Sixth, phosphatidylglycerophosphatase and protein-tyrosine phosphatase dephosphorylates PGP to form phosphatidylglycerol (PG). Last, cardiolipin synthase catalyzes the synthesis of cardiolipin by transferring a phosphatidyl group from a second CDP-diacylglycerol to PG. It requires a divalent metal cation cofactor.

References
PMID 15057822, PMID 22673903, PMID 15489334, PMID 15632090